One subsystem of Unconfirmed_Organism:___SEED_model (rprops/Ramlibacter--CW), a genome-scale metabolic model of an organism or community that the file does not name: 23 reactions and 18 genes.
The model file names no subsystems; reactions are grouped by the subsystem or pathway that their identifiers have in BiGG, VMH, KEGG or MetaCyc, so a group may be only a fragment of its pathway.

reaction | equation | compartment | EC | gene rule | PMID
ATP:CMP phosphotransferase | ATP + CMP + H+ <=> ADP + CDP | cytosol_0 | 2.7.4.14, 2.7.4.25 | Ga0182879_10565 | -
ATP dCMP phosphotransferase | ATP + H+ + dCMP <=> ADP + dCDP | cytosol_0 | 2.7.4.14, 2.7.4.25 | Ga0182879_10565 | -
2'-Deoxycytidine 5'-monophosphate phosphohydrolase | H2O + dCMP => Phosphate + Deoxycytidine | cytosol_0 | 3.1.3.-, 3.1.3.5 | Ga0182879_103717 | -
Deoxycytidine aminohydrolase | H2O + H+ + Deoxycytidine => NH3 + Deoxyuridine | cytosol_0 | 3.5.4.14, 3.5.4.5 | Ga0182879_104799 | -
Orotidine 5 phosphate diphosphate phospho alpha D ribosyl transferase | PRPP + Orotate => PPi + H+ + Orotidylic acid | cytosol_0 | 2.4.2.10 | Ga0182879_104949 | -
(S)-Dihydroorotate amidohydrolase | H2O + S-Dihydroorotate <=> H+ + N-Carbamoyl-L-aspartate | cytosol_0 | 3.5.2.3 | Ga0182879_101472 | -
Cytidine-5'-monophosphate phosphohydrolase | H2O + CMP => Phosphate + Cytidine | cytosol_0 | 3.1.3.5, 3.1.3.91 | Ga0182879_103717 | -
ITP:cytidine 5'-phosphotransferase | ITP + Cytidine <=> CMP + H+ + IDP | cytosol_0 | 2.7.1.48 | Ga0182879_10565 | -
Cytidine aminohydrolase | H2O + H+ + Cytidine => NH3 + Uridine | cytosol_0 | 3.5.4.5 | Ga0182879_104799 | -
uracil hydro lyase adding D ribose 5 phosphatepseudouridine 5 phosphate forming | Uracil + ribose-5-phosphate => H2O + Pseudouridine 5'-phosphate | cytosol_0 | 3.2.-.-, 4.2.1.70 | Ga0182879_101325 and Ga0182879_1051123 | -
UMP diphosphate phospho alpha D ribosyltransferase | Uracil + PRPP => PPi + H+ + UMP | cytosol_0 | 2.4.2.9 | unknown gene and Ga0182879_109331 | -
Uridine 5'-monophosphate phosphohydrolase | H2O + UMP => Phosphate + Uridine | cytosol_0 | 3.1.3.5 | Ga0182879_103717 | -
ATP UMP phosphotransferase | ATP + H+ + UMP <=> ADP + UDP | cytosol_0 | 2.7.4.14, 2.7.4.22, 2.7.4.4 | Ga0182879_109351 | -
hydrogen carbonate L glutamine amido ligase ADP forming carbamate phosphorylating | H2O + 2 ATP + L-Glutamine + H2CO3 => 2 ADP + Phosphate + L-Glutamate + 2 H+ + Carbamoylphosphate | cytosol_0 | 6.3.5.5 | Ga0182879_101218 and Ga0182879_101217 | -
dCTP aminohydrolase | H2O + H+ + dCTP => NH3 + dUTP | cytosol_0 | 3.5.4.13 | Ga0182879_102944 | -
2 Deoxyuridine 5 monophosphate phosphohydrolase | H2O + dUMP => Phosphate + Deoxyuridine | cytosol_0 | 3.1.3.5 | Ga0182879_103717 | -
NADPH oxidized thioredoxin oxidoreductase | NADPH + H+ + trdox <=> NADP + trdrd | cytosol_0 | 1.6.4.5, 1.8.1.9 | Ga0182879_105812 or Ga0182879_101619 | -
5,10-Methylenetetrahydrofolate:dUMP C-methyltransferase | 5-10-Methylenetetrahydrofolate + dUMP => dTMP + Dihydrofolate | cytosol_0 | 2.1.1.45 | Ga0182879_110417 | -
Thymidylate 5'-phosphohydrolase | H2O + dTMP => Phosphate + Thymidine | cytosol_0 | 3.1.3.35, 3.1.3.5 | Ga0182879_103717 | -
thymidine phosphate deoxy alpha D ribosyltransferase | Phosphate + Thymidine <=> Thymine + deoxyribose-1-phosphate | cytosol_0 | 2.4.2.2, 2.4.2.4 | Ga0182879_101480 or Ga0182879_101629 | -
UTP L glutamine amido ligase ADP forming | H2O + ATP + L-Glutamine + UTP => ADP + Phosphate + L-Glutamate + CTP + 2 H+ | cytosol_0 | 6.3.4.2 | Ga0182879_10289 | -
UTP:ammonia ligase(ADP-forming) | ATP + NH3 + UTP <=> ADP + Phosphate + CTP + 2 H+ | cytosol_0 | 6.3.4.2 | Ga0182879_10289 | -
CTP aminohydrolase | H2O + CTP + H+ => NH3 + UTP | cytosol_0 | 3.5.4.13 | Ga0182879_102944 | -

Subsystem: Pyrimidine metabolism